putrescine degradation I in Diaphorobacter nitroreducens
Subsystem of Diaphorobacter-nitroreducens (paromita98/RECONSTRUCTION-OF-GENOME-SCALE-METABOLIC-MODEL), a genome-scale metabolic model of Diaphorobacter nitroreducens. It holds 5 reactions and 11 genes.

1. 3-aminopropanal:NAD+ oxidoreductase, EC 1.2.1.5
   2 H+ + NADH + beta-Alanine <=> H2O + NAD + 3-Aminopropanal  (cytosol)
   Genes: NZ_CP016278_1_1146172_1147626 or NZ_CP016278_1_1242269_1243768 or NZ_CP016278_1_2094797_2096215 or NZ_CP016278_1_2209637_2208204 or NZ_CP016278_1_225541_226953 or NZ_CP016278_1_747398_745956

2. putrescine:2-oxoglutarate aminotransferase, EC 2.6.1.82
   2-Oxoglutarate + Putrescine => L-Glutamate + 4-Aminobutanal  (cytosol)
   Genes: NZ_CP016278_1_353876_352719 or NZ_CP016278_1_959957_961117

3. 4-aminobutanal:NAD+ 1-oxidoreductase, EC 1.2.1.3, 1.1.1.70
   H2O + NAD + 4-Aminobutanal => 2 H+ + NADH + GABA  (cytosol)
   Genes: NZ_CP016278_1_1146172_1147626 or NZ_CP016278_1_1242320_1243795 or NZ_CP016278_1_2094797_2096215 or NZ_CP016278_1_2209637_2208204 or NZ_CP016278_1_225541_226953 or NZ_CP016278_1_747398_745956

4. rxn05118, EC 2.6.1.82
   4-Aminobutanal <=> H2O + 1-Pyrroline  (cytosol)
   Genes: NZ_CP016278_1_353876_352719 or NZ_CP016278_1_959957_961117

5. 1-pyrroline dehydrogenase, EC 1.2.1.19, 1.5.1.35
   2 H2O + NAD + 1-Pyrroline => 2 H+ + NADH + GABA  (cytosol)
   Genes: NZ_CP016278_1_1146172_1147626 or NZ_CP016278_1_1242320_1243795 or NZ_CP016278_1_2094770_2096209 or NZ_CP016278_1_747386_745956

Genes: NZ_CP016278_1_1146172_1147626, NZ_CP016278_1_1242269_1243768, NZ_CP016278_1_2094797_2096215, NZ_CP016278_1_2209637_2208204, NZ_CP016278_1_225541_226953, NZ_CP016278_1_747398_745956, NZ_CP016278_1_353876_352719, NZ_CP016278_1_959957_961117, NZ_CP016278_1_1242320_1243795, NZ_CP016278_1_2094770_2096209, NZ_CP016278_1_747386_745956